Shewanella_SEED_model (Waschina/gapseqEval): Transport
Organism: an organism or community that the file does not name
71 reactions and 91 genes.
The model file names no subsystems; reactions are grouped by the subsystem or pathway that their identifiers have in BiGG, VMH, KEGG or MetaCyc, so a group may be only a fragment of its pathway.

reaction | equation | compartment | EC | gene rule | PMID
Transport of dicarboxylates extracellular | H+ [extracellular_0] + Fumarate [extracellular_0] <=> H+ [cytosol_0] + Fumarate [cytosol_0] | several | 2.A.56.-.- | 6666666.524381.peg.3072 or 6666666.524381.peg.4312 | -
hydrogenase (ubiquinone-8: 2 protons) | 2 H+ [cytosol_0] + H2 [cytosol_0] + Ubiquinone-8 [cytosol_0] => 2 H+ [extracellular_0] + Ubiquinol-8 [cytosol_0] | several | 1.18.99.1 | unknown genes and 6666666.524381.peg.3225 and unknown genes | -
Transport of succinate extracellular | Succinate [extracellular_0] + H+ [extracellular_0] <=> Succinate [cytosol_0] + H+ [cytosol_0] | several | 2.A.56.-.- | 6666666.524381.peg.3072 or 6666666.524381.peg.4312 | -
Lead (Pb+2) ABC transporter | H2O [cytosol_0] + ATP [cytosol_0] + Pb [cytosol_0] => ADP [cytosol_0] + Phosphate [cytosol_0] + H+ [cytosol_0] + Pb [extracellular_0] | several | - | 6666666.524381.peg.1642 | -
phosphate ABC transporter permease protein | PPi [cytosol_0] + H+ [cytosol_0] => PPi [extracellular_0] + H+ [extracellular_0] | several | - | 6666666.524381.peg.3684 or 6666666.524381.peg.1022 | -
Transport of putrescine extracellular | H+ [extracellular_0] + Putrescine [extracellular_0] => H+ [cytosol_0] + Putrescine [cytosol_0] | several | - | 6666666.524381.peg.301 | -
putrescine/ornithine antiporter | Ornithine [cytosol_0] + Putrescine [extracellular_0] <=> Ornithine [extracellular_0] + Putrescine [cytosol_0] | several | - | 6666666.524381.peg.301 | -
salicin transport via PEP:Pyr PTS | Phosphoenolpyruvate [cytosol_0] + Salicin [extracellular_0] <=> Pyruvate [cytosol_0] + Salicin-6P [cytosol_0] | several | - | unknown genes and 6666666.524381.peg.2186 | -
D-glucosamine transport via PEP:Pyr PTS | Phosphoenolpyruvate [cytosol_0] + GLUM [extracellular_0] <=> Pyruvate [cytosol_0] + D-Glucosamine phosphate [cytosol_0] | several | - | unknown gene and 6666666.524381.peg.2186 | -
D-fructose transport via PEP:Pyr PTS | Phosphoenolpyruvate [cytosol_0] + D-Fructose [extracellular_0] <=> Pyruvate [cytosol_0] + D-fructose-1-phosphate [cytosol_0] | several | - | 6666666.524381.peg.2186 and unknown genes | -
mannitol transport via PEP:Pyr PTS | Phosphoenolpyruvate [cytosol_0] + D-Mannitol [extracellular_0] <=> Pyruvate [cytosol_0] + D-mannitol-1-phosphate [cytosol_0] | several | - | 6666666.524381.peg.2186 and unknown genes | -
maltose transport via PEP:Pyr PTS | Phosphoenolpyruvate [cytosol_0] + Maltose [extracellular_0] <=> Pyruvate [cytosol_0] + maltose-6-phosphate [cytosol_0] | several | - | unknown genes and 6666666.524381.peg.2186 | -
sucrose transport via PEP:Pyr PTS | Phosphoenolpyruvate [cytosol_0] + Sucrose [extracellular_0] <=> Pyruvate [cytosol_0] + 6-Phosphosucrose [cytosol_0] | several | - | unknown genes and 6666666.524381.peg.2186 and unknown gene | -
Galactitol transport via PEP:Pyr PTS | Phosphoenolpyruvate [cytosol_0] + Dulcose [extracellular_0] <=> Pyruvate [cytosol_0] + Galactitol 1-phosphate [cytosol_0] | several | - | unknown genes and 6666666.524381.peg.2186 and unknown gene | -
N-Acetyl-D-glucosamine transport via PEP:Pyr PTS | Phosphoenolpyruvate [cytosol_0] + N-Acetyl-D-glucosamine [extracellular_0] <=> Pyruvate [cytosol_0] + N-Acetyl-D-glucosamine 6-phosphate [cytosol_0] | several | - | unknown genes and 6666666.524381.peg.2186 and unknown gene | -
arbutin transport via PEP:Pyr PTS | Phosphoenolpyruvate [cytosol_0] + Ursin [extracellular_0] <=> Pyruvate [cytosol_0] + Arbutin-6P [cytosol_0] | several | - | unknown genes and 6666666.524381.peg.2186 and unknown genes | -
D-sorbitol transport via PEP:Pyr PTS | Phosphoenolpyruvate [cytosol_0] + Sorbitol [extracellular_0] <=> Pyruvate [cytosol_0] + Sorbitol 6-phosphate [cytosol_0] | several | - | unknown genes and 6666666.524381.peg.2186 | -
D-mannose transport via PEP:Pyr PTS | Phosphoenolpyruvate [cytosol_0] + D-Mannose [extracellular_0] <=> Pyruvate [cytosol_0] + D-mannose-6-phosphate [cytosol_0] | several | - | unknown genes and 6666666.524381.peg.2186 and unknown genes | -
D glucose transport via PEP Pyr PTS | D-Glucose [extracellular_0] + Phosphoenolpyruvate [cytosol_0] <=> Pyruvate [cytosol_0] + D-glucose-6-phosphate [cytosol_0] | several | - | (6666666.524381.peg.2185 and 6666666.524381.peg.1580 and 6666666.524381.peg.1580) or (unknown gene and 6666666.524381.peg.1580 and 6666666.524381.peg.1580 and 6666666.524381.peg.2186 and 6666666.524381.peg.2185) | -
trehalose transport via PEP:Pyr PTS | Phosphoenolpyruvate [cytosol_0] + TRHL [extracellular_0] <=> Pyruvate [cytosol_0] + Trehalose 6-phosphate [cytosol_0] | several | - | unknown genes and 6666666.524381.peg.2186 | -
Na plus Proline L symporter | L-Proline [extracellular_0] + Na+ [extracellular_0] <=> L-Proline [cytosol_0] + Na+ [cytosol_0] | several | - | 6666666.524381.peg.3037 or 6666666.524381.peg.3036 or 6666666.524381.peg.3034 or 6666666.524381.peg.3035 | -
Cadmium translocating P type ATPase | H2O [cytosol_0] + ATP [cytosol_0] + Cd2+ [cytosol_0] => ADP [cytosol_0] + Phosphate [cytosol_0] + H+ [cytosol_0] + Cd2+ [extracellular_0] | several | 3.6.3.3, 3.6.3.46, 3.A.3.-.- | 6666666.524381.peg.1642 | -
H2Ot5 | H2O [cytosol_0] => H2O [extracellular_0] | several | - | unknown gene | -
Na plus glutamate symport | L-Glutamate [extracellular_0] + Na+ [extracellular_0] <=> L-Glutamate [cytosol_0] + Na+ [cytosol_0] | several | - | 6666666.524381.peg.1896 or 6666666.524381.peg.3489 or 6666666.524381.peg.898 or 6666666.524381.peg.150 or 6666666.524381.peg.3914 or 6666666.524381.peg.2856 | -
calcium transport in/out via proton antiporter | Ca2+ [cytosol_0] + H+ [extracellular_0] <=> Ca2+ [extracellular_0] + H+ [cytosol_0] | several | 2.A.19.-.- | 6666666.524381.peg.973 | -
NAD(P) transhydrogenase | NADH [cytosol_0] + NADP [cytosol_0] + 2 H+ [extracellular_0] <=> NAD [cytosol_0] + NADPH [cytosol_0] + 2 H+ [cytosol_0] | several | 1.6.1.1 | unknown gene and 6666666.524381.peg.3654 | -
Ammonia transport via diffusion | NH3 [extracellular_0] <=> NH3 [cytosol_0] | several | - | 6666666.524381.peg.3730 or 6666666.524381.peg.3734 or 6666666.524381.peg.738 or 6666666.524381.peg.3733 or 6666666.524381.peg.3731 | -
cytochrome oxidase bo3 (ubiquinol-8: 2.5 protons) | 0.5 O2 [cytosol_0] + 2.5 H+ [cytosol_0] + Ubiquinol-8 [cytosol_0] => H2O [cytosol_0] + 2.5 H+ [extracellular_0] + Ubiquinone-8 [cytosol_0] | several | - | (6666666.524381.peg.3224 and 6666666.524381.peg.3225) or (unknown gene and 6666666.524381.peg.1876 and unknown genes and 6666666.524381.peg.590 and unknown genes | -
Hexadecanoate transport via proton symport | H+ [extracellular_0] + Palmitate [extracellular_0] <=> H+ [cytosol_0] + Palmitate [cytosol_0] | several | - | 6666666.524381.peg.4126 or 6666666.524381.peg.3038 | -
spermidine transport via ABC system | H2O [cytosol_0] + ATP [cytosol_0] + Spermidine [extracellular_0] => ADP [cytosol_0] + Phosphate [cytosol_0] + H+ [cytosol_0] + Spermidine [cytosol_0] | several | 3.6.3.31 | 6666666.524381.peg.1236 and unknown gene and 6666666.524381.peg.1237 and unknown genes and 6666666.524381.peg.1235 | -
SERt2 | L-Serine [extracellular_0] + H+ [extracellular_0] <=> L-Serine [cytosol_0] + H+ [cytosol_0] | several | 2.A.42.-.- | 6666666.524381.peg.895 | -
Aspartate-H+ symport | L-Aspartate [extracellular_0] + H+ [extracellular_0] <=> L-Aspartate [cytosol_0] + H+ [cytosol_0] | several | - | 6666666.524381.peg.4312 and unknown gene | -
formate dehydrogenase (quinone-8: 2 protons) | Formate [cytosol_0] + 3 H+ [cytosol_0] + Ubiquinone-8 [cytosol_0] => CO2 [cytosol_0] + 2 H+ [extracellular_0] + Ubiquinol-8 [cytosol_0] | several | 1.2.2.1 | unknown genes and 6666666.524381.peg.101 and unknown gene and 6666666.524381.peg.102 and (6666666.524381.peg.100 or 6666666.524381.peg.99) | -
L-alanine transport in via proton symport | L-Alanine [extracellular_0] + H+ [extracellular_0] <=> L-Alanine [cytosol_0] + H+ [cytosol_0] | several | - | 6666666.524381.peg.3467 | -
putrescine transport via ABC system | H2O [cytosol_0] + ATP [cytosol_0] + Putrescine [extracellular_0] => ADP [cytosol_0] + Phosphate [cytosol_0] + H+ [cytosol_0] + Putrescine [cytosol_0] | several | 3.6.3.31 | unknown gene and 6666666.524381.peg.1237 and 6666666.524381.peg.1236 and unknown genes and 6666666.524381.peg.1235 | -
NADH dehydrogenase (ubiquinone-8 & 3.5 protons) | NADH [cytosol_0] + 4.5 H+ [cytosol_0] + Ubiquinone-8 [cytosol_0] <=> NAD [cytosol_0] + 3.5 H+ [extracellular_0] + Ubiquinol-8 [cytosol_0] | several | 1.6.5.3 | 6666666.524381.peg.990 and 6666666.524381.peg.981 and 6666666.524381.peg.987 and 6666666.524381.peg.989 and 6666666.524381.peg.985 and 6666666.524381.peg.983 and 6666666.524381.peg.991 and 6666666.524381.peg.988 and 6666666.524381.peg.986 and 6666666.524381.peg.992 and 6666666.524381.peg.980 and 6666666.524381.peg.982 and 6666666.524381.peg.990 and 6666666.524381.peg.984 | -
L-asparagine transport in via proton symport | H+ [extracellular_0] + L-Asparagine [extracellular_0] <=> H+ [cytosol_0] + L-Asparagine [cytosol_0] | several | - | 6666666.524381.peg.4312 | -
D alanine transport via proton symport | H+ [extracellular_0] + D-Alanine [extracellular_0] <=> H+ [cytosol_0] + D-Alanine [cytosol_0] | several | 2.A.3.1.- | 6666666.524381.peg.3467 | -
L-lactate reversible transport via proton symport | H+ [extracellular_0] + L-Lactate [extracellular_0] <=> H+ [cytosol_0] + L-Lactate [cytosol_0] | several | - | 6666666.524381.peg.1484 or 6666666.524381.peg.805 | -
Inorganic phosphate transporter | Phosphate [extracellular_0] + H+ [extracellular_0] <=> Phosphate [cytosol_0] + H+ [cytosol_0] | several | 2.A.20.-.- | 6666666.524381.peg.3684 or 6666666.524381.peg.1022 | -
L-tryptophan transport in via proton symport | L-Tryptophan [extracellular_0] + H+ [extracellular_0] <=> L-Tryptophan [cytosol_0] + H+ [cytosol_0] | several | 2.A.3.1.- | 6666666.524381.peg.4482 | -
sulfate transporting ATPase | H2O [cytosol_0] + ATP [cytosol_0] + Sulfate [extracellular_0] => ADP [cytosol_0] + Phosphate [cytosol_0] + Sulfate [cytosol_0] + H+ [cytosol_0] | several | 3.6.3.25 | 6666666.524381.peg.2831 or ((6666666.524381.peg.3525 or 6666666.524381.peg.4531) and (6666666.524381.peg.4530 or 6666666.524381.peg.3524) and (6666666.524381.peg.4533 or 6666666.524381.peg.3527) and (6666666.524381.peg.3526 or 6666666.524381.peg.4532)) | -
sulfate transport in via proton symport | Sulfate [extracellular_0] + H+ [extracellular_0] <=> Sulfate [cytosol_0] + H+ [cytosol_0] | several | 2.A.53.-.- | 6666666.524381.peg.2716 | -
ATP phosphohydrolase ferric ion transporting | H2O [cytosol_0] + ATP [cytosol_0] + fe3 [extracellular_0] => ADP [cytosol_0] + Phosphate [cytosol_0] + H+ [cytosol_0] + fe3 [cytosol_0] | several | 3.6.3.30, 7.2.2.e | unknown gene | -
Proton sodium antiport | H+ [cytosol_0] + Na+ [extracellular_0] <=> H+ [extracellular_0] + Na+ [cytosol_0] | several | - | 6666666.524381.peg.2467 or 6666666.524381.peg.1303 or (6666666.524381.peg.2414 or 6666666.524381.peg.323 or 6666666.524381.peg.1333) or ((6666666.524381.peg.2414 or 6666666.524381.peg.323 or 6666666.524381.peg.1333) and unknown gene) | -
Tetradecanoate transport via proton symport | H+ [extracellular_0] + Myristic acid [extracellular_0] <=> H+ [cytosol_0] + Myristic acid [cytosol_0] | several | - | 6666666.524381.peg.4126 or 6666666.524381.peg.3038 | -
cobalt transport in/out via permease (no H+) | Co2+ [cytosol_0] <=> Co2+ [extracellular_0] | several | - | 6666666.524381.peg.1890 or 6666666.524381.peg.3895 | -
Nitrate reductase (Ubiquinol-8) | 2 H+ [cytosol_0] + Nitrate [cytosol_0] + Ubiquinol-8 [cytosol_0] => H2O [cytosol_0] + 2 H+ [extracellular_0] + Nitrite [cytosol_0] + Ubiquinone-8 [cytosol_0] | several | 1.7.99.4 | unknown gene and 6666666.524381.peg.824 and 6666666.524381.peg.822 and 6666666.524381.peg.823 | -
Mercury (Hg+2) ABC transporter | H2O [cytosol_0] + ATP [cytosol_0] + Hg2+ [cytosol_0] => ADP [cytosol_0] + Phosphate [cytosol_0] + H+ [cytosol_0] + Hg2+ [extracellular_0] | several | - | 6666666.524381.peg.1642 | -
cytochrome oxidase bd (menaquinol-8: 2 protons) | 0.5 O2 [cytosol_0] + 2 H+ [cytosol_0] + Menaquinol 8 [cytosol_0] => H2O [cytosol_0] + 2 H+ [extracellular_0] + Menaquinone 8 [cytosol_0] | several | - | 6666666.524381.peg.3225 or 6666666.524381.peg.590 or 6666666.524381.peg.3224 or 6666666.524381.peg.1876 | -
Hypoxanthine ion-coupled transport | H+ [extracellular_0] + HYXN [extracellular_0] <=> H+ [cytosol_0] + HYXN [cytosol_0] | several | - | 6666666.524381.peg.1091 | -
cytochrome-c oxidase (H+/e- = 2) | 0.5 O2 [cytosol_0] + 6 H+ [cytosol_0] + 2 Cytochrome c2+ [cytosol_0] <=> H2O [cytosol_0] + 4 H+ [extracellular_0] + 2 Cytochrome c3+ [cytosol_0] | several | 1.9.3.1 | 6666666.524381.peg.4487 and 6666666.524381.peg.4486 and 6666666.524381.peg.4489 and unknown gene | -
thiosulfate transport via ABC system | H2O [cytosol_0] + ATP [cytosol_0] + H2S2O3 [extracellular_0] => ADP [cytosol_0] + Phosphate [cytosol_0] + H+ [cytosol_0] + H2S2O3 [cytosol_0] | several | 3.6.3.25, 7.3.2.d | (6666666.524381.peg.4530 or 6666666.524381.peg.3524) or (6666666.524381.peg.4533 or 6666666.524381.peg.3527) | -
TYRt6 | H+ [extracellular_0] + L-Tyrosine [extracellular_0] <=> H+ [cytosol_0] + L-Tyrosine [cytosol_0] | several | 2.A.3.1.- | 6666666.524381.peg.1044 or 6666666.524381.peg.2013 | -
O2 transport via diffusion | O2 [extracellular_0] <=> O2 [cytosol_0] | several | - | unknown gene | -
choline transport via proton symport | H+ [extracellular_0] + Choline [extracellular_0] <=> H+ [cytosol_0] + Choline [cytosol_0] | several | - | 6666666.524381.peg.1687 | -
Uracil permease | H+ [extracellular_0] + Uracil [extracellular_0] <=> H+ [cytosol_0] + Uracil [cytosol_0] | several | 2.A.40.-.- | 6666666.524381.peg.2811 | -
Octadecanoate transport via proton symport | H+ [extracellular_0] + ocdca [extracellular_0] <=> H+ [cytosol_0] + ocdca [cytosol_0] | several | - | 6666666.524381.peg.3038 or 6666666.524381.peg.4126 | -
Potassium uptake | K+ [extracellular_0] <=> K+ [cytosol_0] | several | 1.A.1.-.- | 6666666.524381.peg.545 or 6666666.524381.peg.544 | -
Maltose permease MAL31 | H+ [extracellular_0] + L-Malate [extracellular_0] <=> H+ [cytosol_0] + L-Malate [cytosol_0] | several | 2.A.56.-.- | 6666666.524381.peg.4312 | -
L lysine transport out via proton antiport reversible | L-Lysine [cytosol_0] + H+ [extracellular_0] <=> L-Lysine [extracellular_0] + H+ [cytosol_0] | several | - | 6666666.524381.peg.2230 or 6666666.524381.peg.1668 or 6666666.524381.peg.1903 | -
CO2 transporter via diffusion | CO2 [extracellular_0] <=> CO2 [cytosol_0] | several | - | unknown gene | -
manganese transport in via proton symport | H+ [extracellular_0] + Mn2+ [extracellular_0] => H+ [cytosol_0] + Mn2+ [cytosol_0] | several | 2.A.55.-.- | unknown gene | -
ZN2t4 | K+ [cytosol_0] + Zn2+ [extracellular_0] + H+ [cytosol_0] => Zn2+ [cytosol_0] + K+ [extracellular_0] + H+ [extracellular_0] | several | - | unknown gene | -
chlorideion transport out via diffusion | Cl- [extracellular_0] => Cl- [cytosol_0] | several | - | unknown gene | -
transport of 4-hydroxybenzyl alcohol [extraorganism-cytosol](passive) | 4-Hydroxy-benzylalcohol [cytosol_0] => 4-Hydroxy-benzylalcohol [extracellular_0] | several | - | unknown gene | -
Heme transport via ABC system | ATP [cytosol_0] + Heme [extracellular_0] + H2O [cytosol_0] => Heme [cytosol_0] + H+ [cytosol_0] + Phosphate [cytosol_0] + ADP [cytosol_0] | several | - | unknown gene | -
Copper transport via ABC system | H2O [cytosol_0] + ATP [cytosol_0] + Cu2+ [extracellular_0] => ADP [cytosol_0] + Phosphate [cytosol_0] + Cu2+ [cytosol_0] + H+ [cytosol_0] | several | - | 6666666.524381.peg.1642 or 6666666.524381.peg.2297 | -
Copper transporting ATPase | H2O [cytosol_0] + ATP [cytosol_0] + Cu2+ [cytosol_0] => ADP [cytosol_0] + Phosphate [cytosol_0] + Cu2+ [extracellular_0] + H+ [cytosol_0] | several | 3.6.3.-, 3.6.3.4, 3.A.3.-.- | 6666666.524381.peg.2297 or 6666666.524381.peg.1642 | -
Mg2 plus importing ATPase | H2O [cytosol_0] + ATP [cytosol_0] + Mg [extracellular_0] => ADP [cytosol_0] + Phosphate [cytosol_0] + H+ [cytosol_0] + Mg [cytosol_0] | several | 3.6.3.2, 7.2.2.m | unknown gene | -
magnesium transport in/out via permease (no H+) | Mg [cytosol_0] <=> Mg [extracellular_0] | several | 1.A.35.-.- | 6666666.524381.peg.3895 or 6666666.524381.peg.1890 | -